Biosynthesis of cofactors - Pendulispora rubella (part 2 of 2)
KEGG pathway prue01240
Organism: Pendulispora rubella (Prokaryotes > Bacteria > Myxococcota > Pendulispora)
Genes are placed on KEGG's reference pathway by orthology. The organism may not use every step.

[Menaquinone biosynthesis, chorismate (+ polyprenyl-PP) => menaquinol (module M00116, partly present)]
4. (1R,6R)-6-Hydroxy-2-succinylcyclohexa-2,4-diene-1-carboxylate => 2-Succinylbenzoate. 2-Succinylbenzoate + H2O <=> (1R,6R)-6-Hydroxy-2-succinylcyclohexa-2,4-diene-1-carboxylate (R04031, EC 4.2.1.113). Catalysed by o-succinylbenzoate synthase: LVJ94_30450.
5. 2-Succinylbenzoate => 2-Succinylbenzoyl-CoA. ATP + 2-Succinylbenzoate + CoA <=> AMP + Diphosphate + 2-Succinylbenzoyl-CoA (R04030, EC 6.2.1.26). Catalysed by o-succinylbenzoate---CoA ligase: LVJ94_30440.
6. 2-Succinylbenzoyl-CoA => 1,4-Dihydroxy-2-naphthoyl-CoA. 2-Succinylbenzoyl-CoA <=> 1,4-Dihydroxy-2-naphthoyl-CoA + H2O (R07263, EC 4.1.3.36). Catalysed by naphthoate synthase: LVJ94_30435.
7. 1,4-Dihydroxy-2-naphthoyl-CoA => 1,4-Dihydroxy-2-naphthoate. Reaction R07262. No gene is listed for this step.
8. 1,4-Dihydroxy-2-naphthoate + all-trans-Polyprenyl diphosphate => Demethylmenaquinol. Reaction R10757. No gene is listed for this step.
9. Demethylmenaquinol => Menaquinol. Demethylmenaquinol + S-Adenosyl-L-methionine <=> Menaquinol + S-Adenosyl-L-homocysteine (R09736, EC 2.1.1.163). Catalysed by demethylmenaquinone methyltransferase / 2-methoxy-6-polyprenyl-1,4-benzoquinol methylase: LVJ94_36195.

[Cobalamin biosynthesis, aerobic, uroporphyrinogen III => precorrin 2 => cobyrinate a,c-diamide (module M00925, partly present)]
1. Uroporphyrinogen III => Precorrin 2. Reaction R03194 (cobA, LVJ94_35485), as in step 1 of module M00924.
2. Precorrin 2 => Precorrin 3A. S-Adenosyl-L-methionine + Precorrin 2 <=> S-Adenosyl-L-homocysteine + Precorrin 3A + H+ (R03948, EC 2.1.1.130). Catalysed by precorrin-2/cobalt-factor-2 C20-methyltransferase: cobI.
3. Precorrin 3A => Precorrin 3B. Reaction R05217. No gene is listed for this step.
4. Precorrin 3B => Precorrin 4. S-Adenosyl-L-methionine + Precorrin 3B <=> S-Adenosyl-L-homocysteine + Precorrin 4 (R05180, EC 2.1.1.131). Catalysed by precorrin-3B C17-methyltransferase / cobalt-factor III methyltransferase: cobJ.
5. Precorrin 4 => Precorrin 5. S-Adenosyl-L-methionine + Precorrin 4 <=> S-Adenosyl-L-homocysteine + Precorrin 5 (R05181, EC 2.1.1.133). Catalysed by precorrin-4/cobalt-precorrin-4 C11-methyltransferase: cobM.
6. Precorrin 5 => Precorrin 6X. Reaction R05219. No gene is listed for this step.
7. Precorrin 6X => Precorrin 6Y. Reaction R05150. No gene is listed for this step.
8. Precorrin 6Y => Precorrin 8X. 2 S-Adenosyl-L-methionine + Precorrin 6Y <=> 2 S-Adenosyl-L-homocysteine + Precorrin 8X + CO2 (R05149, EC 2.1.1.132). Catalysed by precorrin-6B C5,15-methyltransferase / cobalt-precorrin-6B C5,C15-methyltransferase: cbiE.
9. Precorrin 8X <=> Hydrogenobyrinate (R05177, EC 5.4.99.61). Catalysed by precorrin-8X/cobalt-precorrin-8 methylmutase: LVJ94_51975.
10. Hydrogenobyrinate => Hydrogenobyrinate a,c diamide. Hydrogenobyrinate + 2 L-Glutamine + 2 ATP + 2 H2O <=> Hydrogenobyrinate a,c diamide + 2 Orthophosphate + 2 L-Glutamate + 2 ADP (R05224, EC 6.3.5.9). Catalysed by cobyrinic acid a,c-diamide synthase: LVJ94_52015.
11. Hydrogenobyrinate a,c diamide => Cob(II)yrinate a,c diamide. Reaction R05227. No gene is listed for this step.

[De novo pyrimidine biosynthesis, glutamine (+ PRPP) => UMP (module M00051, partly present)]
1. L-Glutamine => Carbamoyl phosphate. 2 ATP + L-Glutamine + HCO3- + H2O <=> 2 ADP + Orthophosphate + L-Glutamate + Carbamoyl phosphate (R00575, EC 6.3.5.5). Catalysed by carbamoyl-phosphate synthase large subunit: carB (LVJ94_42540), LVJ94_50415; carbamoyl-phosphate synthase small subunit: carA (LVJ94_15960).
2. Carbamoyl phosphate => N-Carbamoyl-L-aspartate. Carbamoyl phosphate + L-Aspartate <=> Orthophosphate + N-Carbamoyl-L-aspartate (R01397, EC 2.1.3.2). Catalysed by aspartate carbamoyltransferase catalytic subunit: LVJ94_15355.
3. N-Carbamoyl-L-aspartate => (S)-Dihydroorotate. (S)-Dihydroorotate + H2O <=> N-Carbamoyl-L-aspartate (R01993, EC 3.5.2.3). Catalysed by dihydroorotase: LVJ94_15965.
4. (S)-Dihydroorotate => Orotate. (S)-Dihydroorotate + Quinone <=> Orotate + Hydroquinone (R01868, EC 1.3.5.2). Catalysed by dihydroorotate dehydrogenase: LVJ94_43220.
5. Orotate + 5-Phospho-alpha-D-ribose 1-diphosphate => Orotidine 5'-phosphate. Orotidine 5'-phosphate + Diphosphate <=> Orotate + 5-Phospho-alpha-D-ribose 1-diphosphate (R01870, EC 2.4.2.10). Catalysed by orotate phosphoribosyltransferase: pyrE (LVJ94_45910).
6. Orotidine 5'-phosphate => UMP. Orotidine 5'-phosphate <=> UMP + CO2 (R00965, EC 4.1.1.23). Catalysed by orotidine-5'-phosphate decarboxylase: pyrF (LVJ94_22110).

[Pimeloyl-ACP biosynthesis, BioC-BioH pathway, malonyl-ACP => pimeloyl-ACP (module M00572, partly present)]
1. Malonyl-[acyl-carrier protein] => Malonyl-[acp] methyl ester. Reaction R09543. No gene is listed for this step.
2. Malonyl-[acp] methyl ester => 3-Ketoglutaryl-[acp] methyl ester. Malonyl-[acp] methyl ester + Malonyl-[acyl-carrier protein] <=> 3-Ketoglutaryl-[acp] methyl ester + CO2 + Acyl-carrier protein (R10115, EC 2.3.1.179, 2.3.1.41). Catalysed by 3-oxoacyl-[acyl-carrier-protein] synthase I: LVJ94_47795; 3-oxoacyl-[acyl-carrier-protein] synthase II: fabF (LVJ94_12745), LVJ94_12795, LVJ94_16310, LVJ94_16315, LVJ94_22270, fabF (LVJ94_27480), LVJ94_34335, LVJ94_34370, LVJ94_47805, LVJ94_47810, LVJ94_47815.
3. 3-Ketoglutaryl-[acp] methyl ester => 3-Hydroxyglutaryl-[acp] methyl ester. 3-Ketoglutaryl-[acp] methyl ester + NADPH + H+ <=> 3-Hydroxyglutaryl-[acp] methyl ester + NADP+ (R10116, EC 1.1.1.100). Catalysed by 3-oxoacyl-[acyl-carrier protein] reductase: LVJ94_01415, LVJ94_10310, LVJ94_11535, LVJ94_12755, LVJ94_13915, LVJ94_15060, LVJ94_22485, LVJ94_26905, LVJ94_30325, LVJ94_47785, LVJ94_47830, fabG (LVJ94_47835), LVJ94_50800, LVJ94_51295.
4. 3-Hydroxyglutaryl-[acp] methyl ester => Enoylglutaryl-[acp] methyl ester. Reaction R10117. No gene is listed for this step.
5. Enoylglutaryl-[acp] methyl ester => Glutaryl-[acp] methyl ester. Enoylglutaryl-[acp] methyl ester + NADPH + H+ <=> Glutaryl-[acp] methyl ester + NADP+ (R10118, EC 1.3.1.10). Catalysed by enoyl-[acyl-carrier protein] reductase I: LVJ94_38275.
6. Glutaryl-[acp] methyl ester => 3-Ketopimeloyl-[acp] methyl ester. Glutaryl-[acp] methyl ester + Malonyl-[acyl-carrier protein] <=> 3-Ketopimeloyl-[acp] methyl ester + CO2 + Acyl-carrier protein (R10119, EC 2.3.1.179, 2.3.1.41). Catalysed by 3-oxoacyl-[acyl-carrier-protein] synthase I: LVJ94_47795; 3-oxoacyl-[acyl-carrier-protein] synthase II: fabF, LVJ94_12795, LVJ94_16310, LVJ94_16315, LVJ94_22270, LVJ94_34335, LVJ94_34370, LVJ94_47805, LVJ94_47810, LVJ94_47815.
7. 3-Ketopimeloyl-[acp] methyl ester => 3-Hydroxypimeloyl-[acp] methyl ester. 3-Ketopimeloyl-[acp] methyl ester + NADPH + H+ <=> 3-Hydroxypimeloyl-[acp] methyl ester + NADP+ (R10120, EC 1.1.1.100). Catalysed by 3-oxoacyl-[acyl-carrier protein] reductase: LVJ94_01415, LVJ94_10310, LVJ94_11535, LVJ94_12755, LVJ94_13915, LVJ94_15060, LVJ94_22485, LVJ94_26905, LVJ94_30325, LVJ94_47785, LVJ94_47830, fabG, LVJ94_50800, LVJ94_51295.
8. 3-Hydroxypimeloyl-[acp] methyl ester => Enoylpimeloyl-[acp] methyl ester. Reaction R10121. No gene is listed for this step.
9. Enoylpimeloyl-[acp] methyl ester => Pimeloyl-[acyl-carrier protein] methyl ester. Enoylpimeloyl-[acp] methyl ester + NADPH + H+ <=> Pimeloyl-[acyl-carrier protein] methyl ester + NADP+ (R10122, EC 1.3.1.10). Catalysed by enoyl-[acyl-carrier protein] reductase I: LVJ94_38275.
10. Pimeloyl-[acyl-carrier protein] methyl ester => Pimeloyl-[acyl-carrier protein]. Reaction R09725. No gene is listed for this step.

[Thiamine biosynthesis, prokaryotes, AIR (+ DXP/glycine) => TMP/TPP (module M00895, partly present)]
1. Sulfur-carrier protein => Adenylyl-[sulfur-carrier protein]. Reaction R07459. No gene is listed for this step.
2. Adenylyl-[sulfur-carrier protein] => Thiocarboxy-[sulfur-carrier protein]. Reaction R07461. No gene is listed for this step.
3. New starting compound: Glycine => Iminoglycine. Glycine + Oxygen <=> Iminoglycine + Hydrogen peroxide (R07463, EC 1.4.3.19). Catalysed by glycine oxidase: LVJ94_37970.
4. 1-Deoxy-D-xylulose 5-phosphate + Iminoglycine + Thiocarboxy-[sulfur-carrier protein] => 2-[(2R,5Z)-2-Carboxy-4-methylthiazol-5(2H)-ylidene]ethyl phosphate. 1-Deoxy-D-xylulose 5-phosphate + Iminoglycine + Thiocarboxy-[sulfur-carrier protein] <=> 2-[(2R,5Z)-2-Carboxy-4-methylthiazol-5(2H)-ylidene]ethyl phosphate + Sulfur-carrier protein + 2 H2O (R10247, EC 2.8.1.10). Catalysed by thiazole synthase: LVJ94_16220.
5. 2-[(2R,5Z)-2-Carboxy-4-methylthiazol-5(2H)-ylidene]ethyl phosphate => 2-(2-Carboxy-4-methylthiazol-5-yl)ethyl phosphate. Reaction R09977. No gene is listed for this step.
6. New starting compound: Aminoimidazole ribotide => 4-Amino-2-methyl-5-(phosphooxymethyl)pyrimidine. Aminoimidazole ribotide + S-Adenosyl-L-methionine <=> 4-Amino-2-methyl-5-(phosphooxymethyl)pyrimidine + 5'-Deoxyadenosine + L-Methionine + Formate + CO (R03472, EC 4.1.99.17). Catalysed by phosphomethylpyrimidine synthase: thiC (LVJ94_21140).
7. 4-Amino-2-methyl-5-(phosphooxymethyl)pyrimidine => 4-Amino-5-hydroxymethyl-2-methylpyrimidine diphosphate. ATP + 4-Amino-2-methyl-5-(phosphooxymethyl)pyrimidine <=> ADP + 4-Amino-5-hydroxymethyl-2-methylpyrimidine diphosphate (R04509, EC 2.7.4.7). Catalysed by hydroxymethylpyrimidine/phosphomethylpyrimidine kinase: thiD (LVJ94_26105).
8. 4-Amino-5-hydroxymethyl-2-methylpyrimidine diphosphate + 2-(2-Carboxy-4-methylthiazol-5-yl)ethyl phosphate => Thiamin monophosphate. 4-Amino-5-hydroxymethyl-2-methylpyrimidine diphosphate + 2-(2-Carboxy-4-methylthiazol-5-yl)ethyl phosphate <=> Thiamin monophosphate + Diphosphate + CO2 (R10712, EC 2.5.1.3). Catalysed by thiamine-phosphate pyrophosphorylase: LVJ94_14820, LVJ94_16230.
9. Thiamin monophosphate => Thiamin diphosphate. ATP + Thiamin monophosphate <=> ADP + Thiamin diphosphate (R00617, EC 2.7.4.16). Catalysed by thiamine-monophosphate kinase: thiL (LVJ94_10920).

[Pyridoxal phosphate biosynthesis, erythrose-4P => pyridoxal-P (module M00124, partly present)]
1. D-Erythrose 4-phosphate <=> 4-Phospho-D-erythronate. Reaction R01825. No gene is listed for this step.
2. 4-Phospho-D-erythronate <=> 2-Oxo-3-hydroxy-4-phosphobutanoate. Reaction R04210. No gene is listed for this step.
3. 2-Oxo-3-hydroxy-4-phosphobutanoate <=> O-Phospho-4-hydroxy-L-threonine. O-Phospho-4-hydroxy-L-threonine + 2-Oxoglutarate <=> 2-Oxo-3-hydroxy-4-phosphobutanoate + L-Glutamate (R05085, EC 2.6.1.52). Catalysed by phosphoserine aminotransferase: serC (LVJ94_11280).
4. O-Phospho-4-hydroxy-L-threonine => 2-Amino-3-oxo-4-phosphonooxybutyrate. O-Phospho-4-hydroxy-L-threonine + NAD+ <=> 2-Amino-3-oxo-4-phosphonooxybutyrate + NADH + H+ (R05681, EC 1.1.1.262). Catalysed by 4-hydroxythreonine-4-phosphate dehydrogenase: LVJ94_10755.
5. 2-Amino-3-oxo-4-phosphonooxybutyrate => 3-Amino-2-oxopropyl phosphate. 2-Amino-3-oxo-4-phosphonooxybutyrate <=> 3-Amino-2-oxopropyl phosphate + CO2 (R07406, EC 1.1.1.262). Catalysed by 4-hydroxythreonine-4-phosphate dehydrogenase: LVJ94_10755.
6. 3-Amino-2-oxopropyl phosphate => Pyridoxine phosphate. 3-Amino-2-oxopropyl phosphate + 1-Deoxy-D-xylulose 5-phosphate <=> Pyridoxine phosphate + Orthophosphate + 2 H2O (R05838, EC 2.6.99.2). Catalysed by pyridoxine 5-phosphate synthase: LVJ94_36070.
7. Pyridoxine phosphate => Pyridoxal phosphate. Pyridoxine phosphate + Oxygen <=> Hydrogen peroxide + Pyridoxal phosphate (R00278, EC 1.4.3.5). Catalysed by pyridoxamine 5'-phosphate oxidase: pdxH (LVJ94_00060).

[NAD biosynthesis, tryptophan => quinolinate => NAD (module M00912, partly present)]
1. L-Tryptophan => L-Formylkynurenine. L-Tryptophan + Oxygen <=> L-Formylkynurenine (R00678, EC 1.13.11.11). Catalysed by tryptophan 2,3-dioxygenase: LVJ94_30885, LVJ94_43795.
2. L-Formylkynurenine => L-Kynurenine. Reaction R01959. No gene is listed for this step.
3. L-Kynurenine => 3-Hydroxy-L-kynurenine. Reaction R01960. No gene is listed for this step.
4. 3-Hydroxy-L-kynurenine => 3-Hydroxyanthranilate. 3-Hydroxy-L-kynurenine + H2O <=> 3-Hydroxyanthranilate + L-Alanine (R02668, EC 3.7.1.3). Catalysed by kynureninase: kynU (LVJ94_39495).
5. 3-Hydroxyanthranilate => 2-Amino-3-carboxymuconate semialdehyde. Reaction R02665. No gene is listed for this step.
6. 2-Amino-3-carboxymuconate semialdehyde => Quinolinate. Quinolinate + H2O <=> 2-Amino-3-carboxymuconate semialdehyde (R04293). Non-enzymatic.
7. Quinolinate => Nicotinate D-ribonucleotide. Reaction R03348 (nadC), as in step 3 of module M00115.
8. Nicotinate D-ribonucleotide => Deamino-NAD+. Reaction R03005 (nadD), as in step 4 of module M00115.
9. Deamino-NAD+ => NAD+. Reaction R00257 (nadE), as in step 5 of module M00115.

[Pantothenate biosynthesis, valine/L-aspartate => pantothenate (module M00119, partly present)]
1. L-Valine <=> 3-Methyl-2-oxobutanoic acid. L-Valine + 2-Oxoglutarate <=> 3-Methyl-2-oxobutanoic acid + L-Glutamate (R01214, EC 2.6.1.42). Catalysed by branched-chain amino acid aminotransferase: LVJ94_02050, LVJ94_18935.
2. 3-Methyl-2-oxobutanoic acid => 2-Dehydropantoate. 5,10-Methylenetetrahydrofolate + 3-Methyl-2-oxobutanoic acid + H2O <=> Tetrahydrofolate + 2-Dehydropantoate (R01226, EC 2.1.2.11). Catalysed by 3-methyl-2-oxobutanoate hydroxymethyltransferase: panB (LVJ94_19700).
3. 2-Dehydropantoate => (R)-Pantoate. (R)-Pantoate + NADP+ <=> 2-Dehydropantoate + NADPH + H+ (R02472, EC 1.1.1.169). Catalysed by 2-dehydropantoate 2-reductase: LVJ94_03375, LVJ94_03530, LVJ94_35710, LVJ94_40915, LVJ94_42445, LVJ94_43320, LVJ94_52090.
4. New starting compound: L-Aspartate => beta-Alanine. Reaction R00489. No gene is listed for this step.
5. (R)-Pantoate + beta-Alanine => Pantothenate. ATP + (R)-Pantoate + beta-Alanine <=> AMP + Diphosphate + Pantothenate (R02473, EC 6.3.2.1). Catalysed by pantoate--beta-alanine ligase: panC (LVJ94_24100).

[Biotin biosynthesis, pimeloyl-ACP/CoA => biotin (module M00123, partly present)]
1. Pimeloyl-[acyl-carrier protein] => 8-Amino-7-oxononanoate. Pimeloyl-[acyl-carrier protein] + L-Alanine <=> 8-Amino-7-oxononanoate + Acyl-carrier protein + CO2 (R10124, EC 2.3.1.47). Catalysed by 8-amino-7-oxononanoate synthase: LVJ94_21985, LVJ94_22020, LVJ94_47065.
2. New starting compound: Pimeloyl-CoA => 8-Amino-7-oxononanoate. Pimeloyl-CoA + L-Alanine <=> 8-Amino-7-oxononanoate + CoA + CO2 (R03210, EC 2.3.1.47). Catalysed by 8-amino-7-oxononanoate synthase: LVJ94_21985, LVJ94_22020, LVJ94_47065.
3. 8-Amino-7-oxononanoate => 7,8-Diaminononanoate. S-Adenosyl-L-methionine + 8-Amino-7-oxononanoate <=> S-Adenosyl-4-methylthio-2-oxobutanoate + 7,8-Diaminononanoate (R03231, EC 2.6.1.62). Catalysed by adenosylmethionine---8-amino-7-oxononanoate aminotransferase: bioA (LVJ94_15200).
4. 7,8-Diaminononanoate => Dethiobiotin. ATP + 7,8-Diaminononanoate + CO2 <=> ADP + Orthophosphate + Dethiobiotin (R03182, EC 6.3.3.3). Catalysed by dethiobiotin synthetase: bioD (LVJ94_07175), LVJ94_47070.
5. Dethiobiotin => Biotin. Reaction R01078. No gene is listed for this step.

[Menaquinone biosynthesis, futalosine pathway (module M00930, partly present)]
1. Chorismate => 3-[(1-Carboxyvinyl)oxy]benzoate. Reaction R10666. No gene is listed for this step.
2. 3-[(1-Carboxyvinyl)oxy]benzoate => 6-Amino-6-deoxyfutalosine. S-Adenosyl-L-methionine + 3-[(1-Carboxyvinyl)oxy]benzoate + H2O <=> 6-Amino-6-deoxyfutalosine + L-Methionine + HCO3- (R10667, EC 2.5.1.120). Catalysed by aminodeoxyfutalosine synthase: mqnE (LVJ94_36180).
3. 6-Amino-6-deoxyfutalosine => Futalosine. 6-Amino-6-deoxyfutalosine + H2O <=> Futalosine + Ammonia (R10695, EC 3.5.4.40). Catalysed by aminodeoxyfutalosine deaminase: LVJ94_29090; aminodeoxyfutalosine deaminase: LVJ94_36170.
4. Futalosine => Dehypoxanthine futalosine. Reaction R08587. No gene is listed for this step.
5. Dehypoxanthine futalosine => Cyclic dehypoxanthine futalosine. Dehypoxanthine futalosine + S-Adenosyl-L-methionine <=> Cyclic dehypoxanthine futalosine + 5'-Deoxyadenosine + L-Methionine (R08588, EC 1.21.98.1). Catalysed by cyclic dehypoxanthinyl futalosine synthase: mqnC (LVJ94_36175).
6. Cyclic dehypoxanthine futalosine => 1,4-Dihydroxy-6-naphthoate. Cyclic dehypoxanthine futalosine <=> 1,4-Dihydroxy-6-naphthoate + Glycerone (R08589, EC 4.1.99.29). Catalysed by 5,8-dihydroxy-2-naphthoate synthase: LVJ94_47255.

[Further reactions]
- 4-Hydroxybenzoate + all-trans-Polyprenyl diphosphate => 4-Hydroxy-3-polyprenylbenzoate. all-trans-Polyprenyl diphosphate + 4-Hydroxybenzoate <=> 4-Hydroxy-3-polyprenylbenzoate + Diphosphate (R05000, EC 2.5.1.39). Catalysed by 4-hydroxybenzoate polyprenyltransferase: ubiA (LVJ94_36165).
- 4-Hydroxy-3-polyprenylbenzoate => 2-Polyprenylphenol. 2-Polyprenylphenol + CO2 <=> 4-Hydroxy-3-polyprenylbenzoate (R04985, EC 4.1.1.98). Catalysed by 4-hydroxy-3-polyprenylbenzoate decarboxylase: LVJ94_36200; flavin prenyltransferase: LVJ94_36190.
- 2-Methoxy-6-all-trans-polyprenyl-1,4-benzoquinol => 5-Methoxy-2-methyl-3-(all-trans-polyprenyl)benzene-1,4-diol. S-Adenosyl-L-methionine + 2-Methoxy-6-all-trans-polyprenyl-1,4-benzoquinol <=> S-Adenosyl-L-homocysteine + 5-Methoxy-2-methyl-3-(all-trans-polyprenyl)benzene-1,4-diol (R09737, EC 2.1.1.201). Catalysed by demethylmenaquinone methyltransferase / 2-methoxy-6-polyprenyl-1,4-benzoquinol methylase: LVJ94_36195.
- D-Glucose 1-phosphate => UDP-glucose. UTP + D-Glucose 1-phosphate <=> Diphosphate + UDP-glucose (R00289, EC 2.7.7.9). Catalysed by UTP--glucose-1-phosphate uridylyltransferase: LVJ94_00125.
- UDP-glucose => UDP-glucuronate. UDP-glucose + H2O + 2 NAD+ <=> UDP-glucuronate + 2 NADH + 2 H+ (R00286, EC 1.1.1.22). Catalysed by UDPglucose 6-dehydrogenase: LVJ94_14345.
- Thiamin monophosphate => Thiamine. Thiamin monophosphate + H2O <=> Thiamine + Orthophosphate (R02135, EC 3.1.3.1). Catalysed by alkaline phosphatase: LVJ94_23030, LVJ94_23035, LVJ94_23125.
- 3-Aminopropanal => beta-Alanine. 3-Aminopropanal + NAD+ + H2O <=> beta-Alanine + NADH + H+ (R00904, EC 1.2.1.3). Catalysed by aldehyde dehydrogenase (NAD+): LVJ94_15640.
- 8-Amino-7-(carboxyamino)nonanoate => Dethiobiotin. 8-Amino-7-(carboxyamino)nonanoate + ATP <=> Dethiobiotin + ADP + Orthophosphate (R12934, EC 6.3.3.3). Catalysed by dethiobiotin synthetase: bioD, LVJ94_47070.
- D-Ribose 5-phosphate + D-Glyceraldehyde 3-phosphate + L-Glutamine => Pyridoxal phosphate. D-Ribose 5-phosphate + D-Glyceraldehyde 3-phosphate + L-Glutamine <=> Pyridoxal phosphate + L-Glutamate + 3 H2O + Orthophosphate (R10089, EC 4.3.3.6). Catalysed by pyridoxal 5'-phosphate synthase pdxS subunit: pdxS (LVJ94_36505); pyridoxal 5'-phosphate synthase pdxT subunit: pdxT (LVJ94_36510).
- Phylloquinone => Phylloquinol. Phylloquinone + NADH + H+ <=> Phylloquinol + NAD+ (R03816, EC 1.6.5.2). Catalysed by NAD(P)H dehydrogenase (quinone): LVJ94_02165, LVJ94_03760, LVJ94_27465; NAD(P)H dehydrogenase (quinone): LVJ94_22770.
- Heme => Heme O. Heme + H2O + trans,trans-Farnesyl diphosphate <=> Heme O + Diphosphate (R07411, EC 2.5.1.141). Catalysed by heme o synthase: cyoE (LVJ94_09285).
- Heme O => Heme A. Heme O + H2O + 2 Acceptor <=> Heme A + 2 Reduced acceptor (R07412, EC 1.17.99.9). Catalysed by heme a synthase: LVJ94_00210.
- GTP => 7,8-Dihydroneopterin 3'-triphosphate. GTP + H2O <=> 7,8-Dihydroneopterin 3'-triphosphate + Formate (R00424, EC 3.5.4.16). Catalysed by GTP cyclohydrolase IA: LVJ94_00040.
- 7,8-Dihydroneopterin 3'-triphosphate => 6-Pyruvoyltetrahydropterin. 7,8-Dihydroneopterin 3'-triphosphate <=> 6-Pyruvoyltetrahydropterin + Triphosphate (R04286, EC 4.2.3.12). Catalysed by 6-pyruvoyltetrahydropterin/6-carboxytetrahydropterin synthase: queD (LVJ94_20705).
- 4-Methyl-5-(2-phosphooxyethyl)thiazole + 4-Amino-5-hydroxymethyl-2-methylpyrimidine diphosphate => Thiamin monophosphate. 4-Amino-5-hydroxymethyl-2-methylpyrimidine diphosphate + 4-Methyl-5-(2-phosphooxyethyl)thiazole <=> Diphosphate + Thiamin monophosphate (R03223, EC 2.5.1.3). Catalysed by thiamine-phosphate pyrophosphorylase: LVJ94_14820, LVJ94_16230.
- Menaquinone => Menaquinol. Menaquinone + H+ + NADH <=> Menaquinol + NAD+ (R02964, EC 1.6.5.2). Catalysed by NAD(P)H dehydrogenase (quinone): LVJ94_02165, LVJ94_03760, LVJ94_27465; NAD(P)H dehydrogenase (quinone): LVJ94_22770.
- NAD+ => NADP+. ATP + NAD+ <=> ADP + NADP+ (R00104, EC 2.7.1.23). Catalysed by NAD+ kinase: LVJ94_21015.
- Dihydrofolate <=> Folate. Dihydrofolate + NAD+ <=> Folate + NADH + H+ (R02235, EC 1.5.1.3). Catalysed by dihydrofolate reductase: LVJ94_23730.
- Folate => Tetrahydrofolate. Tetrahydrofolate + 2 NAD+ <=> Folate + 2 NADH + 2 H+ (R00937, EC 1.5.1.3). Catalysed by dihydrofolate reductase: LVJ94_23730.
- Tetrahydrofolate <=> THF-L-glutamate. ATP + Tetrahydrofolate + L-Glutamate <=> ADP + Orthophosphate + THF-L-glutamate (R00942, EC 6.3.2.17). Catalysed by dihydrofolate synthase / folylpolyglutamate synthase: LVJ94_11350.
- Folate => Tetrahydrofolate. Tetrahydrofolate + 2 NADP+ <=> Folate + 2 NADPH + 2 H+ (R00940, EC 1.5.1.3). Catalysed by dihydrofolate reductase: LVJ94_23730.
- Dihydrofolate <=> Folate. Dihydrofolate + NADP+ <=> Folate + NADPH + H+ (R02236, EC 1.5.1.3). Catalysed by dihydrofolate reductase: LVJ94_23730.
- 4-Amino-5-hydroxymethyl-2-methylpyrimidine => 4-Amino-2-methyl-5-(phosphooxymethyl)pyrimidine. ATP + 4-Amino-5-hydroxymethyl-2-methylpyrimidine <=> ADP + 4-Amino-2-methyl-5-(phosphooxymethyl)pyrimidine (R03471, EC 2.7.1.49). Catalysed by hydroxymethylpyrimidine/phosphomethylpyrimidine kinase: thiD.
- Enzyme N6-(dihydrolipoyl)lysine <=> Enzyme N6-(lipoyl)lysine. Enzyme N6-(dihydrolipoyl)lysine + NAD+ <=> Enzyme N6-(lipoyl)lysine + NADH + H+ (R07618, EC 1.8.1.4). Catalysed by dihydrolipoyl dehydrogenase: lpdA (LVJ94_23815).
- Nicotinate => Nicotinate D-ribonucleotide. Nicotinate D-ribonucleotide + Diphosphate + ADP + Orthophosphate <=> Nicotinate + 5-Phospho-alpha-D-ribose 1-diphosphate + ATP + H2O + H+ (R01724, EC 6.3.4.21). Catalysed by nicotinate phosphoribosyltransferase: LVJ94_41960, LVJ94_47445.
- Cob(I)alamin => Cobamide coenzyme. ATP + Cob(I)alamin <=> Triphosphate + Cobamide coenzyme (R01492, EC 2.5.1.17). Catalysed by cob(I)alamin adenosyltransferase: LVJ94_36050; cob(I)alamin adenosyltransferase: cobO.
- Biopterin => Tetrahydrobiopterin. Tetrahydrobiopterin + 2 NADP+ <=> Biopterin + 2 NADPH + 2 H+ (R01812, EC 1.5.1.33). Catalysed by pteridine reductase: LVJ94_15855.
- 3-(4-Hydroxyphenyl)pyruvate => Homogentisate. 3-(4-Hydroxyphenyl)pyruvate + Oxygen <=> Homogentisate + CO2 (R02521, EC 1.13.11.27). Catalysed by 4-hydroxyphenylpyruvate dioxygenase: LVJ94_42625.
- L-Cysteine => [Enzyme]-S-sulfanylcysteine. [Enzyme]-cysteine + L-Cysteine <=> [Enzyme]-S-sulfanylcysteine + L-Alanine (R07460, EC 2.8.1.7). Catalysed by cysteine desulfurase: LVJ94_09000, LVJ94_18975, LVJ94_21450.
- Biopterin => 7,8-Dihydrobiopterin. 7,8-Dihydrobiopterin + NADP+ <=> Biopterin + NADPH + H+ (R12644, EC 1.5.1.33). Catalysed by pteridine reductase: LVJ94_15855.
- 7,8-Dihydrobiopterin => Tetrahydrobiopterin. Tetrahydrobiopterin + NADP+ <=> 7,8-Dihydrobiopterin + NADPH + H+ (R11765, EC 1.5.1.3, 1.5.1.33). Catalysed by dihydrofolate reductase: LVJ94_23730; pteridine reductase: LVJ94_15855.
- THF-polyglutamate <=> THF-polyglutamate. ATP + THF-polyglutamate(n) + L-Glutamate <=> ADP + Orthophosphate + THF-polyglutamate(n+1) (R04241, EC 6.3.2.17). Catalysed by dihydrofolate synthase / folylpolyglutamate synthase: LVJ94_11350.

[Modules complete in this genome]
- Tetrahydrofolate biosynthesis, GTP => THF (M00126)
- Adenine ribonucleotide biosynthesis, IMP => ADP,ATP (M00049)
- Pyrimidine ribonucleotide biosynthesis, UMP => UDP/UTP,CDP/CTP (M00052)
- C1-unit interconversion, prokaryotes (M00140)
- NAD biosynthesis, aspartate => quinolinate => NAD (M00115)
- Glutathione biosynthesis, glutamate => glutathione (M00118)
- Coenzyme A biosynthesis, pantothenate => CoA (M00120)
- Heme biosynthesis, plants and bacteria, glutamate => heme (M00121)
- Cobalamin biosynthesis, cobyrinate a,c-diamide => cobalamin (M00122)
- Lipoic acid biosynthesis, plants and bacteria, octanoyl-ACP => dihydrolipoyl-E2/H (M00881)
- Molybdenum cofactor biosynthesis, GTP => molybdenum cofactor (M00880)
- Pyridoxal phosphate biosynthesis, R5P + glyceraldehyde-3P + glutamine => pyridoxal-P (M00916)
